pyruvate fermentation to ethanol III in Flavonifractor plautii
Subsystem of YL31 (AGStecher/OMM12-Resource), a genome-scale metabolic model of Flavonifractor plautii. It holds 22 reactions and 8 genes.

1. Ethanol:NAD+ oxidoreductase (rxn00543_c0), EC 1.1.1.1
   NAD + Ethanol <=> H+ + NADH + Acetaldehyde  (cytosol)
   Genes: QQR05136_1

2. acetaldehyde:NAD+ oxidoreductase (CoA-acetylating) (rxn00171_c0), EC 1.2.1.10
   NAD + CoA + Acetaldehyde <=> H+ + NADH + Acetyl-CoA  (cytosol)
   Genes: QQR04705_1 or QQR05618_1

3. pyruvate ferredoxin oxidoreductase (rxn05938_c0), EC 1.2.7.1, 1.2.7.2
   H+ + CO2 + Acetyl-CoA + 2 Reducedferredoxin <=> Pyruvate + CoA + 2 Oxidizedferredoxin  (cytosol)

4. PDH2 (rxn10951_c0), EC 1.2.7.1, 1.2.7.2
   2 H+ + Pyruvate + FMN + CoA => CO2 + Acetyl-CoA + FMNH2  (cytosol)

5. 2-oxobutanoate:ferredoxin 2-oxidoreductase (CoA-propionylating) (rxn05940_c0), EC 1.2.7.1, 1.2.7.2
   CoA + 2-Oxobutyrate + 2 Oxidizedferredoxin => H+ + CO2 + Propionyl-CoA + 2 Reducedferredoxin  (cytosol)
   Genes: QQR06599_1

6. Glycerol:NAD+ oxidoreductase (rxn00763_c0), EC 1.1.1.1
   NAD + Glycerol <=> H+ + NADH + D-Glyceraldehyde  (cytosol)
   Genes: QQR04639_1 or QQR05136_1

7. butanal:NAD+ oxidoreductase (CoA-acylating) (rxn00869_c0), EC 1.2.1.10
   NAD + CoA + Butanal <=> H+ + NADH + Butyryl-CoA  (cytosol)
   Genes: QQR04705_1 or QQR05618_1

8. Retinol:NAD+ oxidoreductase (rxn01530_c0), EC 1.1.1.1
   NAD + Retinol <=> H+ + NADH + Retinal  (cytosol)
   Genes: QQR05136_1

9. Propane-1,3-diol:NAD+ 1-oxidoreductase (rxn01710_c0), EC 1.1.1.1
   H+ + NADH + Propanal <=> NAD + Optal  (cytosol)
   Genes: QQR05136_1 or QQR05699_1 or QQR06540_1 or QQR06779_1

10. Phenylethylalcohol:NAD+ oxidoreductase (rxn01902_c0), EC 1.1.1.1
   NAD + 2-phenylethanol <=> H+ + NADH + alpha-Tolualdehyde  (cytosol)
   Genes: QQR05136_1

11. 4-Hydroxyphenylethanol:NAD+ oxidoreductase (rxn02996_c0), EC 1.1.1.1
   NAD + Tyrosol <=> H+ + NADH + 4-Hydroxyphenylacetaldehyde  (cytosol)
   Genes: QQR05136_1

12. rxn03282 (rxn03282_c0), EC 1.1.1.1
   NAD + 5beta-Cholestane-3alpha,7alpha,26-triol <=> H+ + NADH + 3alpha,7alpha-Dihydroxy-5beta-cholestan-26-al  (cytosol)
   Genes: QQR05136_1

13. 3,4-Dihydroxyphenylethyleneglycol:NAD+ oxidoreductase (rxn03333_c0), EC 1.1.1.1
   NAD + 3,4-Dihydroxyphenylethyleneglycol <=> H+ + NADH + 3,4-Dihydroxymandelaldehyde  (cytosol)
   Genes: QQR05136_1

14. 3-Methylbutanol:NAD(P) oxidoreductase (rxn03955_c0), EC 1.1.1.1
   NAD + Isoamyl alcohol <=> H+ + NADH + 3-Methylbutanal  (cytosol)
   Genes: QQR05136_1

15. 1-hydroxymethylnaphthalene:NAD+ oxidoreductase (rxn04726_c0), EC 1.1.1.1
   NAD + 1-Naphthalenemethanol <=> H+ + NADH + 1-Naphthaldehyde  (cytosol)
   Genes: QQR05136_1

16. (2-naphthyl)methanol:NAD+ oxidoreductase (rxn04736_c0), EC 1.1.1.1
   NAD + (2-Naphthyl)methanol <=> H+ + NADH + 2-Naphthaldehyde  (cytosol)
   Genes: QQR05136_1

17. Trichloroethanol:NAD+ oxidoreductase (rxn04908_c0), EC 1.1.1.1
   H+ + NADH + Chloral hydrate => H2O + NAD + Trichloroethanol  (cytosol)
   Genes: QQR05136_1

18. alcophosphamide:NAD+ oxidoreductase (rxn11809_c0), EC 1.1.1.1
   H+ + NADH + Aldophosphamide <=> NAD + Alcophosphamide  (cytosol)
   Genes: QQR05136_1

19. 2-phenyl-1,3-propanediol monocarbamate:NAD+ oxidoreductase (rxn11834_c0), EC 1.1.1.1
   NAD + 2-Phenyl-1,3-propanediol monocarbamate <=> H+ + NADH + 3-Carbamoyl-2-phenylpropionaldehyde  (cytosol)
   Genes: QQR05136_1

20. 4-hydroxy-5-phenyltetrahydro-1,3-oxazin-2-one:NAD+ oxidoreductase (rxn11838_c0), EC 1.1.1.1
   NAD + 4-Hydroxy-5-phenyltetrahydro-1,3-oxazin-2-one <=> H+ + NADH + 5-Phenyl-1,3-oxazinane-2,4-dione  (cytosol)
   Genes: QQR05136_1

21. trans-3-Chloro-2-propene-1-ol:NAD+ oxidoreductase (rxn14054_c0), EC 1.1.1.1
   NAD + trans-3-Chloro-2-propene-1-ol <=> H+ + NADH + 3-Chloroallyl aldehyde  (cytosol)
   Genes: QQR05136_1

22. cis-3-Chloro-2-propene-1-ol:NAD+ oxidoreductase (rxn14089_c0), EC 1.1.1.1
   NAD + cis-3-Chloro-2-propene-1-ol <=> H+ + NADH + cis-3-Chloroallyl aldehyde  (cytosol)
   Genes: QQR05136_1

Genes: QQR04705_1, QQR05618_1, QQR05136_1, QQR04639_1, QQR05699_1, QQR06540_1, QQR06779_1, QQR06599_1